Lactobacillus acidophilus strain L-55 (Tjmoutinho/Lactobacillus): One carbon pool by folate
Organism: Lactobacillus acidophilus
10 reactions and 7 genes.
The model file names no subsystems; reactions are grouped by the subsystem or pathway that their identifiers have in BiGG, VMH, KEGG or MetaCyc, so a group may be only a fragment of its pathway.

1. 5,10-methylenetetrahydrofolate:NADP+ oxidoreductase, EC 1.5.1.5
   NADP + 5-10-Methylenetetrahydrofolate <=> NADPH + 5-10-Methenyltetrahydrofolate  (cytosol)
   Genes: 1579__SBML_DOT8SBML_DOT__peg_._1393 and 1579__SBML_DOT8SBML_DOT__peg_._1393

2. 5,10-Methenyltetrahydrofolate 5-hydrolase(decyclizing), EC 3.5.4.9
   H2O + 5-10-Methenyltetrahydrofolate <=> H+ + 10-Formyltetrahydrofolate  (cytosol)
   Genes: (1579__SBML_DOT8SBML_DOT__peg_._723 or 1579__SBML_DOT8SBML_DOT__peg_._998) or (1579__SBML_DOT8SBML_DOT__peg_._1393 and 1579__SBML_DOT8SBML_DOT__peg_._1393)

3. Formate:tetrahydrofolate ligase (ADP-forming), EC 6.3.4.3
   ATP + Formate + Tetrahydrofolate <=> ADP + Phosphate + 10-Formyltetrahydrofolate  (cytosol)
   Genes: 1579__SBML_DOT8SBML_DOT__peg_._723 or 1579__SBML_DOT8SBML_DOT__peg_._998

4. rxn03005, EC 2.1.2.2
   2 H+ + Tetrahydrofolate + N-Formyl-GAR <=> H2O + 5-10-Methenyltetrahydrofolate + GAR  (cytosol)
   Genes: 1579__SBML_DOT8SBML_DOT__peg_._1007

5. S-Aminomethyldihydrolipoylprotein:(6S)-tetrahydrofolate aminomethyltransferase (ammonia-forming), EC 2.1.2.10
   H2O + 5-10-Methenyltetrahydrofolate <=> H+ + 5-Formyltetrahydrofolate  (cytosol)
   Genes: 1579__SBML_DOT8SBML_DOT__peg_._1007

6. 5-Formyltetrahydrofolate:L-glutamate N-formiminotransferase, EC 2.1.2.5
   L-Glutamate + 5-Formyltetrahydrofolate <=> H+ + Tetrahydrofolate + N-Formyl-L-glutamate  (cytosol)
   Genes: 1579__SBML_DOT8SBML_DOT__peg_._1403

7. 5,6,7,8-Tetrahydrofolate:NADP+ oxidoreductase, EC 1.5.1.3
   NADP + Tetrahydrofolate <=> NADPH + H+ + Dihydrofolate  (cytosol)
   Genes: 1579__SBML_DOT8SBML_DOT__peg_._426

8. Dihydrofolate:NADP+ oxidoreductase, EC 1.5.1.3
   NADP + Dihydrofolate <=> NADPH + H+ + Folate  (cytosol)
   Genes: 1579__SBML_DOT8SBML_DOT__peg_._426

9. 5-Formyltetrahydrofolate cyclo-ligase (ADP-forming), EC 6.3.3.2
   ATP + 5-Formyltetrahydrofolate => ADP + Phosphate + 5-10-Methenyltetrahydrofolate  (cytosol)
   Genes: 1579__SBML_DOT8SBML_DOT__peg_._1053

10. 5-methyltetrahydrofolate:NADP+ oxidoreductase, EC 1.5.1.20
   NADPH + H+ + 5-10-Methylenetetrahydrofolate => NADP + 5-Methyltetrahydrofolate  (cytosol)